Lactobacillus fermentum strain SNUV175 (Tjmoutinho/Lactobacillus): Pantothenate and CoA biosynthesis
Organism: Limosilactobacillus fermentum
13 reactions and 8 genes.
The model file names no subsystems; reactions are grouped by the subsystem or pathway that their identifiers have in BiGG, VMH, KEGG or MetaCyc, so a group may be only a fragment of its pathway.

reaction | equation | compartment | EC | gene rule | PMID
ATP:pantothenate 4'-phosphotransferase | ATP + PAN ⇌ ADP + H+ + 4-phosphopantothenate | cytosol | 2.7.1.33 | 1613_._127_._peg_._1296 or 1613_._127_._peg_._1296 | -
(R)-4'-Phosphopantothenate:L-cysteine ligase | CTP + L-Cysteine + 4-phosphopantothenate → PPi + CMP + 2 H+ + (R)-4'-Phosphopantothenoyl-L-cysteine | cytosol | 6.3.2.5 | 1613_._127_._peg_._1793 | -
ATP:pantothenate 4'-phosphotransferase | ATP + N-Pantothenoylcysteine ⇌ ADP + H+ + (R)-4'-Phosphopantothenoyl-L-cysteine | cytosol | 2.7.1.33 | 1613_._127_._peg_._1296 | -
N-[(R)-4'-Phosphopantothenoyl]-L-cysteine carboxy-lyase | H+ + (R)-4'-Phosphopantothenoyl-L-cysteine → CO2 + Phosphopantetheine | cytosol | 4.1.1.36 | 1613_._127_._peg_._1793 and 1613_._127_._peg_._1793 | -
ATP:pantetheine-4'-phosphate adenylyltransferase | ATP + Phosphopantetheine ⇌ PPi + Dephospho-CoA | cytosol | 2.7.7.3 | 1613_._127_._peg_._315 | -
ATP:dephospho-CoA 3'-phosphotransferase | ATP + Dephospho-CoA → ADP + CoA + H+ | cytosol | 2.7.1.24 | 1613_._127_._peg_._1729 | -
ATP:pantothenate 4'-phosphotransferase | ATP + Pantetheine ⇌ ADP + H+ + Phosphopantetheine | cytosol | 2.7.1.33, 2.7.1.34 | 1613_._127_._peg_._1296 | -
[Acyl-carrier-protein] 4'-pantetheine-phosphohydrolase | 2 H+ + Phosphopantetheine + apo-ACP → H2O + ACP | cytosol | 3.1.4.14 | - | -
(R)-4'-Phosphopantothenate:L-cysteine ligase | ATP + L-Cysteine + 4-phosphopantothenate → PPi + AMP + 2 H+ + (R)-4'-Phosphopantothenoyl-L-cysteine | cytosol | 6.3.2.5, 6.3.2.51 | 1613_._127_._peg_._1793 | -
(R)-Pantoate:NADP+ 2-oxidoreductase | NADP + Pantoate ⇌ NADPH + H+ + 2-Dehydropantoate | cytosol | 1.1.1.169 | (1613_._127_._peg_._130 or 1613_._127_._peg_._697) or (1613_._127_._peg_._130 or 1613_._127_._peg_._697) | -
5,10-Methylenetetrahydrofolate:3-methyl-2-oxobutanoate hydroxymethyltransferase | H2O + 3-Methyl-2-oxobutanoate + 5-10-Methylenetetrahydrofolate ⇌ Tetrahydrofolate + 2-Dehydropantoate | cytosol | 2.1.2.11 | 1613_._127_._peg_._927 | -
2,3-Dihydroxy-3-methylbutanoate:NADP+ oxidoreductase (isomerizing) | NADPH + H+ + ALCTT → NADP + 2,3-Dihydroxy-isovalerate | cytosol | 1.1.1.86 | - | -
2,3-Dihydroxy-3-methylbutanoate hydro-lyase | 2,3-Dihydroxy-isovalerate → H2O + 3-Methyl-2-oxobutanoate | cytosol | 4.2.1.9 | 1613_._127_._peg_._2120 | -